RNA degradation - Serratia sp. NGAS9
KEGG pathway sern03018
Organism: Serratia sp. NGAS9 (Prokaryotes > Bacteria > Enterobacteria > Serratia)
Projected from a reference pathway through KEGG orthologs, so not all of it need apply to this organism.
Only part of this genome's gene assignments is listed here.
Class: Genetic Information Processing > Folding, sorting and degradation

The correct processing, quality control and turnover of cellular RNA molecules are critical to many aspects in the expression of genetic information. In eukaryotes, two major pathways of mRNA decay exist and both pathways are initiated by poly(A) shortening of the mRNA. In the 5' to 3' pathway, this is followed by decapping which then permits the 5' to 3' exonucleolytic degradation of transcripts. In the 3' to 5' pathway, the exosome, a large multisubunit complex, plays a key role. The exosome exists in archaeal cells, too. In bacteria, endoribonuclease E, a key enzyme involved in RNA decay and processing, organizes a protein complex called degradosome. RNase E or R interacts with the phosphate-dependent exoribonuclease polynucleotide phosphorylase, DEAD-box helicases, and additional factors in the RNA-degrading complex.

Genes
* pfkA (GUC32_23710): 6-phosphofructokinase 1 [K00850; EC 2.7.1.11]
* ppk1 (GUC32_18225): polyphosphate kinase [K00937; EC 2.7.4.1]
* pnp (GUC32_02105): polyribonucleotide nucleotidyltransferase [K00962; EC 2.7.7.8]
* pcnB (GUC32_20515): poly(A) polymerase [K00970; EC 2.7.7.19]
* rho (GUC32_00680): transcription termination factor Rho [K03628]
* recQ (GUC32_00860): ATP-dependent DNA helicase RecQ [K03654; EC 5.6.2.4]
* hfq (GUC32_01775): host factor-I protein [K03666]
* rhlB (GUC32_00670): ATP-dependent RNA helicase RhlB [K03732; EC 5.6.2.7]
* dnaK (GUC32_03135): molecular chaperone DnaK [K04043]
* groL (GUC32_01640): chaperonin GroEL [K04077; EC 5.6.1.7]
* GUC32_02120: DEAD/DEAH family ATP-dependent RNA helicase [K05592; EC 5.6.2.7]
* rppH (GUC32_19645): putative (di)nucleoside polyphosphate hydrolase [K08311; EC 3.6.1.-]
* rhlE (GUC32_06070): ATP-dependent RNA helicase RhlE [K11927; EC 5.6.2.7]
* ppk2 (GUC32_12520): polyphosphate kinase [K22468; EC 2.7.4.34]
